Phosphatidylcholine Biosynthesis PC(16:1(9Z)/24:1(15Z)) (SMP0086867, PW087886)

Organism: Rattus norvegicus
Category: Metabolite Pathway / Metabolic

Summary
Phosphatidylcholines (PC) are a class of phospholipids that incorporate a phosphocholine headgroup into a diacylglycerol backbone. They are the most abundant phospholipid in eukaryotic cell membranes and has both structural and signalling roles. In eukaryotes, there exist two phosphatidylcholine biosynthesis pathways: the Kennedy pathway and the methylation pathway. The Kennedy pathway begins with the direct phosphorylation of free choline into phosphocholine followed by conversion into CDP-choline and subsequently phosphatidylcholine. It is the major synthesis route in animals. The methylation pathway involves the 3 successive methylations of phosphatidylethanolamine to form phosphatidylcholine. The first reaction of the Kennedy pathway involves the cytosol-localized enzyme choline/ethanolamine kinase catalyzing the conversion of choline into phosphocholine. Second, choline-phosphate cytidylyltransferase, localized to the endoplasmic reticulum membrane, catalyzes the conversion of phosphocholine to CDP-choline. Last, choline/ethanolaminephosphotransferase catalyzes phosphatidylcholine biosynthesis from CDP-choline. It requires either magnesium or manganese ions as cofactors. A parallel Kennedy pathway forms phosphatidylethanolamine from ethanolamine - the only difference being a different enzyme, ethanolamine-phosphate cytidylyltransferase, catalyzing the second step. Phosphatidylethanolamine is also synthesized from phosphatidylserine in the mitochondrial membrane by phosphatidylserine decarboxylase. Phosphatidylethanolamine funnels into the methylation pathway in which phosphatidylethanolamine N-methyltransferase (PEMT) then catalyzes three sequential N-methylation steps to convert phosphatidylethanolamine to phosphatidylcholine. PEMT uses S-adenosyl-L-methionine as a methyl donor.

Proteins
Phosphatidylethanolamine N-methyltransferase (Pemt, Q08388); Phosphatidylserine decarboxylase proenzyme, mitochondrial (Pisd, D3ZAW2); Choline-phosphate cytidylyltransferase A (Pcyt1a, P19836); Ethanolamine-phosphate cytidylyltransferase (Pcyt2, O88637); Choline kinase alpha (Chka, Q01134); Cholinephosphotransferase 1 (Chpt1, Q66H21)

Metabolites
Adenosine diphosphate; Adenosine triphosphate; CDP-Choline; CDP-Ethanolamine; Carbon dioxide; Choline; Cytidine monophosphate; Cytidine triphosphate; DG(16:1(9Z)/24:1(15Z)/0:0); Ethanolamine; Hydrogen Ion; O-Phosphoethanolamine; PC(16:1(9Z)/24:1(15Z)); PE(16:1(9Z)/24:1(15Z)); PE-NMe(16:1(9Z)/24:1(15Z)); PE-NMe2(16:1(9Z)/24:1(15Z)); PS(16:1(9Z)/24:1(15Z)); Phosphorylcholine; Pyrophosphate; S-Adenosylhomocysteine; S-Adenosylmethionine

Reactions
1. PS(16:1(9Z)/24:1(15Z)) => PE(16:1(9Z)/24:1(15Z)) + Carbon dioxide; enzyme: Phosphatidylserine decarboxylase proenzyme, mitochondrial (Pisd)
2. Transport: PE(16:1(9Z)/24:1(15Z)) [Endoplasmic Reticulum Membrane] => PE(16:1(9Z)/24:1(15Z)) [Mitochondrial membrane]
3. Transport: PE(16:1(9Z)/24:1(15Z)) [Mitochondrial Inner Membrane] => PE(16:1(9Z)/24:1(15Z)) [Mitochondrial membrane]
4. PE(16:1(9Z)/24:1(15Z)) + S-Adenosylmethionine => S-Adenosylhomocysteine + PE-NMe(16:1(9Z)/24:1(15Z)); enzyme: Phosphatidylethanolamine N-methyltransferase (Pemt)
5. PE-NMe(16:1(9Z)/24:1(15Z)) + S-Adenosylmethionine => S-Adenosylhomocysteine + PE-NMe2(16:1(9Z)/24:1(15Z)); enzyme: Phosphatidylethanolamine N-methyltransferase (Pemt); EC 2.1.1.71
6. PE-NMe2(16:1(9Z)/24:1(15Z)) + S-Adenosylmethionine => S-Adenosylhomocysteine + PC(16:1(9Z)/24:1(15Z)); enzyme: Phosphatidylethanolamine N-methyltransferase (Pemt); EC 2.1.1.71
7. Transport: PC(16:1(9Z)/24:1(15Z)) [Endoplasmic Reticulum Membrane] => PC(16:1(9Z)/24:1(15Z)) [Mitochondrial membrane]
8. Ethanolamine + Adenosine triphosphate => Adenosine diphosphate + Hydrogen Ion + O-Phosphoethanolamine; enzyme: Choline/ethanolamine kinase (Chka); EC 2.7.1.82
9. Cytidine triphosphate + O-Phosphoethanolamine => CDP-Ethanolamine + Pyrophosphate; enzyme: Ethanolamine-phosphate cytidylyltransferase (Pcyt2); EC 2.7.7.14
10. DG(16:1(9Z)/24:1(15Z)/0:0) + CDP-Ethanolamine => Cytidine monophosphate + PE(16:1(9Z)/24:1(15Z)); enzyme: Cholinephosphotransferase 1 (Chpt1)
11. Choline + Adenosine triphosphate => Adenosine diphosphate + Phosphorylcholine; enzyme: Choline/ethanolamine kinase (Chka)
12. Cytidine triphosphate + Phosphorylcholine => CDP-Choline + Pyrophosphate; enzyme: Choline-phosphate cytidylyltransferase (Pcyt1a); EC 2.7.7.15
13. DG(16:1(9Z)/24:1(15Z)/0:0) + CDP-Choline => Cytidine monophosphate + Hydrogen Ion + PC(16:1(9Z)/24:1(15Z)); enzyme: Cholinephosphotransferase 1 (Chpt1)

References
PMID 10493918, PMID 15489334, PMID 22673903, PMID 2166941, PMID 8381041